Generated by homology with MetaCyc database (JunGeng/Microbiota-D3): bile acids degradation
Organism: [Ruminococcus] lactaris ATCC 29176
5 reactions and 3 genes.

1. glycocholate hydrolase (CHOLOYLGLYCINE-HYDROLASE-RXN), EC 3.5.1.24
   glycocholate + H2O → cholate + glycine  (system)
   Genes: bsh

2. 12alpha-hydroxy-3-oxochol-4,6-dien-24-oyl-CoA 6-reductase (BADEL6OXRED-RXN), EC 1.3.1.114
   12alpha-hydroxy-3-oxochol-4,6-dien-24-oyl-CoA + NADH + H+ → 12alpha-hydroxy-3-oxochol-4-en-24-oyl-CoA + NAD+  (system)
   Genes: NQ541_RS05325 or NQ541_RS05765

3. 12alpha-hydroxy-3-oxochol-4-en-24-oyl-CoA 4-reductase (BADEL4OXRED-RXN), EC 1.3.1.114
   12alpha-hydroxy-3-oxochol-4-en-24-oyl-CoA + NADH + H+ → 12alpha-hydroxy-3-oxocholan-24-oyl-CoA + NAD+  (system)
   Genes: NQ541_RS05325 or NQ541_RS05765

4. 3-oxochol-4,6-dien-24-oyl-CoA 6-reductase (RXN-17402), EC 1.3.1.114
   3-oxochol-4,6-dien-24-oyl-CoA + NADH + H+ → 3-oxochol-4-en-24-oyl-CoA + NAD+  (system)
   Genes: NQ541_RS05325 or NQ541_RS05765

5. 3-oxochol-4-en-24-oyl-CoA 4-reductase (RXN-17403), EC 1.3.1.114
   3-oxochol-4-en-24-oyl-CoA + NADH + H+ → 3-oxocholan-24-oyl-CoA + NAD+  (system)
   Genes: NQ541_RS05325 or NQ541_RS05765